# Aminoacyl-tRNA biosynthesis - Bordetella bronchiseptica RB50
KEGG pathway bbr00970
Organism: Bordetella bronchiseptica RB50 (Prokaryotes > Bacteria > Betaproteobacteria > Bordetella)
Derived from the reference map by orthology, which does not show that the pathway is active here.
Class: Genetic Information Processing > Translation

[Reactions]
- L-Tyrosine => L-Tyrosyl-tRNA(Tyr). ATP + L-Tyrosine + tRNA(Tyr) <=> AMP + Diphosphate + L-Tyrosyl-tRNA(Tyr) (R02918, EC 6.1.1.1). Catalysed by tyrosyl-tRNA synthetase: tyrS (BB4350).
- L-Alanine => L-Alanyl-tRNA. ATP + L-Alanine + tRNA(Ala) <=> AMP + Diphosphate + L-Alanyl-tRNA (R03038, EC 6.1.1.7). Catalysed by alanyl-tRNA synthetase: alaS (BB3191).
- L-Arginine => L-Arginyl-tRNA(Arg). ATP + L-Arginine + tRNA(Arg) <=> AMP + Diphosphate + L-Arginyl-tRNA(Arg) (R03646, EC 6.1.1.19). Catalysed by arginyl-tRNA synthetase: argS (BB4938).
- L-Asparaginyl-tRNA(Asn) => L-Aspartyl-tRNA(Asn). L-Asparaginyl-tRNA(Asn) + L-Glutamate + Orthophosphate + ADP <=> L-Aspartyl-tRNA(Asn) + L-Glutamine + ATP + H2O (R04212, EC 6.3.5.6). Catalysed by aspartyl-tRNA(Asn)/glutamyl-tRNA(Gln) amidotransferase subunit A: BB0405, BB1225, BB2998, gatA (BB4531); aspartyl-tRNA(Asn)/glutamyl-tRNA(Gln) amidotransferase subunit B: gatB (BB4532); aspartyl-tRNA(Asn)/glutamyl-tRNA(Gln) amidotransferase subunit C: gatC (BB4530).
- L-Cysteine => L-Cysteinyl-tRNA(Cys). ATP + L-Cysteine + tRNA(Cys) <=> AMP + Diphosphate + L-Cysteinyl-tRNA(Cys) (R03650, EC 6.1.1.16). Catalysed by cysteinyl-tRNA synthetase: cysS (BB1735).
- L-Glutamine => Glutaminyl-tRNA. ATP + L-Glutamine + tRNA(Gln) <=> AMP + Diphosphate + Glutaminyl-tRNA (R03652, EC 6.1.1.18). Catalysed by glutaminyl-tRNA synthetase: glnS (BB4013).
- Glutaminyl-tRNA => L-Glutamyl-tRNA(Gln). Glutaminyl-tRNA + L-Glutamate + Orthophosphate + ADP <=> L-Glutamyl-tRNA(Gln) + L-Glutamine + ATP + H2O (R03905, EC 6.3.5.7). Catalysed by aspartyl-tRNA(Asn)/glutamyl-tRNA(Gln) amidotransferase subunit A: BB0405, BB1225, BB2998, gatA; aspartyl-tRNA(Asn)/glutamyl-tRNA(Gln) amidotransferase subunit B: gatB; aspartyl-tRNA(Asn)/glutamyl-tRNA(Gln) amidotransferase subunit C: gatC.
- Glycine => Glycyl-tRNA(Gly). ATP + Glycine + tRNA(Gly) <=> AMP + Diphosphate + Glycyl-tRNA(Gly) (R03654, EC 6.1.1.14). Catalysed by glycyl-tRNA synthetase alpha chain: glyQ (BB4089); glycyl-tRNA synthetase beta chain: glyS (BB4090).
- L-Histidine => L-Histidyl-tRNA(His). ATP + L-Histidine + tRNA(His) <=> AMP + Diphosphate + L-Histidyl-tRNA(His) (R03655, EC 6.1.1.21). Catalysed by histidyl-tRNA synthetase: hisS (BB3175).
- L-Isoleucine => L-Isoleucyl-tRNA(Ile). ATP + L-Isoleucine + tRNA(Ile) <=> AMP + Diphosphate + L-Isoleucyl-tRNA(Ile) (R03656, EC 6.1.1.5). Catalysed by isoleucyl-tRNA synthetase: ileS (BB2172).
- L-Leucine => L-Leucyl-tRNA. ATP + L-Leucine + tRNA(Leu) <=> AMP + Diphosphate + L-Leucyl-tRNA (R03657, EC 6.1.1.4). Catalysed by leucyl-tRNA synthetase: leuS (BB3377).
- L-Lysine => L-Lysyl-tRNA. ATP + L-Lysine + tRNA(Lys) <=> AMP + Diphosphate + L-Lysyl-tRNA (R03658, EC 6.1.1.6). Catalysed by lysyl-tRNA synthetase, class II: lysS (BB2293).
- L-Methionine => L-Methionyl-tRNA. ATP + L-Methionine + tRNA(Met) <=> AMP + Diphosphate + L-Methionyl-tRNA (R03659, EC 6.1.1.10). Catalysed by methionyl-tRNA synthetase: metG (BB0840).
- L-Methionyl-tRNA + 10-Formyltetrahydrofolate <=> Tetrahydrofolate + N-Formylmethionyl-tRNA (R03940, EC 2.1.2.9). Catalysed by methionyl-tRNA formyltransferase: wbmR (BB0129), fmt (BB0248).
- L-Phenylalanine => L-Phenylalanyl-tRNA(Phe). ATP + L-Phenylalanine + tRNA(Phe) <=> AMP + Diphosphate + L-Phenylalanyl-tRNA(Phe) (R03660, EC 6.1.1.20). Catalysed by phenylalanyl-tRNA synthetase alpha chain: pheS (BB2040); phenylalanyl-tRNA synthetase beta chain: pheT (BB2041).
- L-Proline => L-Prolyl-tRNA(Pro). ATP + L-Proline + tRNA(Pro) <=> AMP + Diphosphate + L-Prolyl-tRNA(Pro) (R03661, EC 6.1.1.15). Catalysed by prolyl-tRNA synthetase: proS (BB4232).
- L-Serine => L-Seryl-tRNA(Ser). ATP + L-Serine + tRNA(Ser) <=> AMP + Diphosphate + L-Seryl-tRNA(Ser) (R03662, EC 6.1.1.11). Catalysed by seryl-tRNA synthetase: BB3908.
- L-Threonine => L-Threonyl-tRNA(Thr). ATP + L-Threonine + tRNA(Thr) <=> AMP + Diphosphate + L-Threonyl-tRNA(Thr) (R03663, EC 6.1.1.3). Catalysed by threonyl-tRNA synthetase: thrS (BB2150).
- L-Tryptophan => L-Tryptophanyl-tRNA(Trp). ATP + L-Tryptophan + tRNA(Trp) <=> AMP + Diphosphate + L-Tryptophanyl-tRNA(Trp) (R03664, EC 6.1.1.2). Catalysed by tryptophanyl-tRNA synthetase: trpS (BB3602).
- L-Valine => L-Valyl-tRNA(Val). ATP + L-Valine + tRNA(Val) <=> AMP + Diphosphate + L-Valyl-tRNA(Val) (R03665, EC 6.1.1.9). Catalysed by valyl-tRNA synthetase: valS (BB3180).
- L-Aspartate => L-Aspartyl-tRNA(Asp). tRNA(Asp) + L-Aspartate + ATP <=> L-Aspartyl-tRNA(Asp) + Diphosphate + AMP (R05577, EC 6.1.1.12). Catalysed by aspartyl-tRNA synthetase: aspS (BB0115).
- L-Glutamate => L-Glutamyl-tRNA(Glu). tRNA(Glu) + L-Glutamate + ATP <=> L-Glutamyl-tRNA(Glu) + Diphosphate + AMP (R05578, EC 6.1.1.17). Catalysed by glutamyl-tRNA synthetase: gltX (BB4371).
- L-Serine => L-Seryl-tRNA(Sec). ATP + L-Serine + tRNA(Sec) <=> AMP + Diphosphate + L-Seryl-tRNA(Sec) (R08218, EC 6.1.1.11). Catalysed by seryl-tRNA synthetase: BB3908.

[Other genes on the map]
- tRNA-Ala-1: tRNA-Ala [K14218]
- tRNA-Ala-2: tRNA-Ala [K14218]
- tRNA-Ala-3: tRNA-Ala [K14218]
- tRNA-Ala-4: tRNA-Ala [K14218]
- tRNA-Ala-5: tRNA-Ala [K14218]
- tRNA-Ala-6: tRNA-Ala [K14218]
- tRNA-Arg-1: tRNA-Arg [K14219]
- tRNA-Arg-2: tRNA-Arg [K14219]
- tRNA-Arg-3: tRNA-Arg [K14219]
- tRNA-Arg-4: tRNA-Arg [K14219]
- tRNA-Arg-5: tRNA-Arg [K14219]
- tRNA-Asn-1: tRNA-Asn [K14220]
- tRNA-Asn-2: tRNA-Asn [K14220]
- tRNA-Asp-1: tRNA-Asp [K14221]
- tRNA-Asp-2: tRNA-Asp [K14221]
- tRNA-Cys: tRNA-Cys [K14222]
- tRNA-Gln: tRNA-Gln [K14223]
- tRNA-Glu-1: tRNA-Glu [K14224]
- tRNA-Glu-2: tRNA-Glu [K14224]
- tRNA-Gly-1: tRNA-Gly [K14225]
- tRNA-Gly-2: tRNA-Gly [K14225]
- tRNA-Gly-3: tRNA-Gly [K14225]
- tRNA-Gly-4: tRNA-Gly [K14225]
- tRNA-His: tRNA-His [K14226]
- tRNA-Ile-1: tRNA-Ile [K14227]
- tRNA-Ile-2: tRNA-Ile [K14227]
- tRNA-Ile-3: tRNA-Ile [K14227]
- tRNA-Leu-1: tRNA-Leu [K14228]
- tRNA-Leu-2: tRNA-Leu [K14228]
- tRNA-Leu-3: tRNA-Leu [K14228]
- tRNA-Leu-4: tRNA-Leu [K14228]
- tRNA-Leu-5: tRNA-Leu [K14228]
- tRNA-Leu-6: tRNA-Leu [K14228]
- tRNA-Lys-1: tRNA-Lys [K14229]
- tRNA-Lys-2: tRNA-Lys [K14229]
- tRNA-Met-1: tRNA-Met [K14230]
- tRNA-Met-2: tRNA-Met [K14230]
- tRNA-Met-3: tRNA-Met [K14230]
- tRNA-Met-4: tRNA-Met [K14230]
- tRNA-Met-5: tRNA-Met [K14230]
- tRNA-Phe: tRNA-Phe [K14231]
- tRNA-Pro-1: tRNA-Pro [K14232]
- tRNA-Pro-2: tRNA-Pro [K14232]
- tRNA-Pro-3: tRNA-Pro [K14232]
- tRNA-Ser-1: tRNA-Ser [K14233]
- tRNA-Ser-2: tRNA-Ser [K14233]
- tRNA-Ser-3: tRNA-Ser [K14233]
- tRNA-Thr-1: tRNA-Thr [K14234]
- tRNA-Thr-2: tRNA-Thr [K14234]
- tRNA-Thr-3: tRNA-Thr [K14234]
- tRNA-Trp: tRNA-Trp [K14235]
- tRNA-Tyr: tRNA-Tyr [K14236]
- tRNA-Val-1: tRNA-Val [K14237]
- tRNA-Val-2: tRNA-Val [K14237]
- tRNA-Val-3: tRNA-Val [K14237]
